One subsystem of AGORA2 Enterococcus faecalis B3286, a genome-scale metabolic model of Enterococcus faecalis B3286, version 2.01: 174 reactions and 180 genes (part 2 of 2).

81. Glycyl-L-phenylalanine transport via ABC system
   ATP [cytosol] + Glycylphenylalanine [extracellular space] + H2O [cytosol] -> ADP [cytosol] + Glycylphenylalanine [cytosol] + H+ [cytosol] + phosphate [cytosol]
   Genes: (SQ1_RS19330 or SQ1_RS08605) or (SQ1_RS19320 or SQ1_RS08595) or (SQ1_RS08600 or SQ1_RS19335) or (SQ1_RS09415 or SQ1_RS19200 or SQ1_RS20535 or SQ1_RS12925 or SQ1_RS16935 or SQ1_RS11615 or SQ1_RS04530 or SQ1_RS19005 or SQ1_RS19315 or SQ1_RS08125 or SQ1_RS08580)

82. Glycyl-L-proline transport via ABC system
   ATP [cytosol] + Glycylproline [extracellular space] + H2O [cytosol] -> ADP [cytosol] + Glycylproline [cytosol] + H+ [cytosol] + phosphate [cytosol]
   Genes: (SQ1_RS08605 or SQ1_RS19330) or (SQ1_RS08595 or SQ1_RS19320) or (SQ1_RS19335 or SQ1_RS08600) or (SQ1_RS19315 or SQ1_RS19005 or SQ1_RS08580 or SQ1_RS08125 or SQ1_RS20535 or SQ1_RS12925 or SQ1_RS19200 or SQ1_RS09415 or SQ1_RS11615 or SQ1_RS04530 or SQ1_RS16935)

83. Glycyl-L-tyrosine transport via ABC system
   ATP [cytosol] + Glycyl-L-tyrosine [extracellular space] + H2O [cytosol] -> ADP [cytosol] + Glycyl-L-tyrosine [cytosol] + H+ [cytosol] + phosphate [cytosol]
   Genes: (SQ1_RS19330 or SQ1_RS08605) or (SQ1_RS08595 or SQ1_RS19320) or (SQ1_RS08600 or SQ1_RS19335) or (SQ1_RS19005 or SQ1_RS19315 or SQ1_RS08125 or SQ1_RS08580 or SQ1_RS09415 or SQ1_RS19200 or SQ1_RS20535 or SQ1_RS12925 or SQ1_RS16935 or SQ1_RS04530 or SQ1_RS11615)

84. Glycine Reversible Transport via Proton Symport
   Glycine [extracellular space] + H+ [extracellular space] <-> Glycine [cytosol] + H+ [cytosol]
   Genes: 1157397.3.1118_7.peg

85. guanine transport in via proton symport
   Guanine [extracellular space] + H+ [extracellular space] -> Guanine [cytosol] + H+ [cytosol]

86. H2O Transport via Diffusion
   H2O [extracellular space] <-> H2O [cytosol]

87. Heme transport via ABC system, EC 3.6.3.41
   ATP [cytosol] + H2O [cytosol] + Protoheme [extracellular space] -> ADP [cytosol] + H+ [cytosol] + Protoheme [cytosol] + phosphate [cytosol]

88. Mercury (Hg+2) ABC transporter
   ATP [cytosol] + H2O [cytosol] + Hg2+ [cytosol] -> ADP [cytosol] + H+ [cytosol] + Hg2+ [extracellular space] + phosphate [cytosol]
   Genes: SQ1_RS11070 or SQ1_RS08425 or SQ1_RS07900 or SQ1_RS16475

89. L-histidine reversible transport via proton symport
   H+ [extracellular space] + L-histidine [extracellular space] <-> H+ [cytosol] + L-histidine [cytosol]

90. Hydroxymethylpyrimidine transport via ABC
   4-Amino-5-hydroxymethyl-2-methylpyrimidine [extracellular space] + ATP [cytosol] + H2O [cytosol] -> 4-Amino-5-hydroxymethyl-2-methylpyrimidine [cytosol] + ADP [cytosol] + H+ [cytosol] + phosphate [cytosol]
   Genes: 1157397.3.1941.peg

91. Hypoxanthine Transport
   Hypoxanthine [extracellular space] <-> Hypoxanthine [cytosol]
   Genes: SQ1_RS18480 or SQ1_RS09240

92. L-isoleucine reversible transport via proton symport
   H+ [extracellular space] + L-isoleucine [extracellular space] <-> H+ [cytosol] + L-isoleucine [cytosol]
   Genes: SQ1_RS05170

93. Lactulose transport via proton symport
   H+ [extracellular space] + Lactulose [extracellular space] <-> H+ [cytosol] + Lactulose [cytosol]

94. lactose transport via ABC system (import)
   ATP [cytosol] + H2O [cytosol] + Lactose [extracellular space] -> ADP [cytosol] + H+ [cytosol] + Lactose [cytosol] + phosphate [cytosol]

95. L-leucine reversible transport via proton symport
   H+ [extracellular space] + L-leucine [extracellular space] <-> H+ [cytosol] + L-leucine [cytosol]
   Genes: SQ1_RS05170

96. L-lysine reversible transport via proton symport
   H+ [extracellular space] + L-lysine [extracellular space] <-> H+ [cytosol] + L-lysine [cytosol]
   Genes: 1157397.3.238_25.peg

97. L-Lactate Reversible Transport via Proton Symport
   H+ [extracellular space] + L-lactate [extracellular space] <-> H+ [cytosol] + L-lactate [cytosol]

98. maltohexaose transport via ABC system
   ATP [cytosol] + H2O [cytosol] + Maltohexaose [extracellular space] -> ADP [cytosol] + H+ [cytosol] + Maltohexaose [cytosol] + phosphate [cytosol]
   Genes: SQ1_RS10800 or SQ1_RS10795 or SQ1_RS10805

99. Maltotriose transport via ABC system, EC 3.6.3
   ATP [cytosol] + H2O [cytosol] + maltotriose [extracellular space] -> ADP [cytosol] + H+ [cytosol] + maltotriose [cytosol] + phosphate [cytosol]
   Genes: SQ1_RS10805 and unknown gene and SQ1_RS10795 and SQ1_RS10800

100. maltose transport via ABC system, EC 3.6.3.19
   ATP [cytosol] + H2O [cytosol] + Maltose [extracellular space] -> ADP [cytosol] + H+ [cytosol] + Maltose [cytosol] + phosphate [cytosol]
   Genes: (SQ1_RS14985 and SQ1_RS14990 and SQ1_RS14995) or SQ1_RS08735 or (SQ1_RS10805 and SQ1_RS10800 and SQ1_RS10795)

101. maltose transport via PEP:Pyr PTS
   Maltose [extracellular space] + Phosphoenolpyruvate [cytosol] -> Maltose 6-phosphate [cytosol] + Pyruvate [cytosol]
   Genes: (SQ1_RS04365 or SQ1_RS08830) and unknown gene and SQ1_RS07675 and (SQ1_RS08830 or SQ1_RS04365)

102. L-malate reversible transport via proton symport
   H+ [extracellular space] + L-malate [extracellular space] <-> H+ [cytosol] + L-malate [cytosol]

103. mannose transport via ABC transporter
   ATP [cytosol] + H2O [cytosol] + D-Mannose [extracellular space] -> ADP [cytosol] + H+ [cytosol] + D-Mannose [cytosol] + phosphate [cytosol]

104. D-mannose transport via PEP:Pyr PTS
   D-Mannose [extracellular space] + Phosphoenolpyruvate [cytosol] -> D-Mannose 6-phosphate [cytosol] + Pyruvate [cytosol]
   Genes: (SQ1_RS18950 or SQ1_RS04340 or SQ1_RS13670 or SQ1_RS19805) or (unknown gene and (SQ1_RS18970 or SQ1_RS04330 or SQ1_RS13685) and (SQ1_RS19800 or SQ1_RS18955 or SQ1_RS13675 or SQ1_RS04335) and (SQ1_RS18960 or SQ1_RS06375 or SQ1_RS13680 or SQ1_RS04325 or SQ1_RS04330 or SQ1_RS20940) and SQ1_RS07675)

105. L-methionyl-L-alanine transport via ABC system
   ATP [cytosol] + H2O [cytosol] + L-methionyl-L-alanine [extracellular space] -> ADP [cytosol] + H+ [cytosol] + L-methionyl-L-alanine [cytosol] + phosphate [cytosol]
   Genes: (SQ1_RS19330 or SQ1_RS08605) or (SQ1_RS19320 or SQ1_RS08595) or (SQ1_RS19335 or SQ1_RS08600) or (SQ1_RS08125 or SQ1_RS08580 or SQ1_RS19005 or SQ1_RS19315 or SQ1_RS16935 or SQ1_RS11615 or SQ1_RS04530 or SQ1_RS09415 or SQ1_RS20535 or SQ1_RS12925 or SQ1_RS19200)

106. D-methionine transport via ABC system
   ATP [cytosol] + H2O [cytosol] + D-Methionine [extracellular space] -> ADP [cytosol] + H+ [cytosol] + D-Methionine [cytosol] + phosphate [cytosol]
   Genes: (SQ1_RS14295 or SQ1_RS16050) and (SQ1_RS16045 or SQ1_RS14290 or SQ1_RS19730) and unknown gene

107. L-methionine S-oxide transport via ABC system
   ATP [cytosol] + H2O [cytosol] + L-Methionine Sulfoxide [extracellular space] -> ADP [cytosol] + H+ [cytosol] + L-Methionine Sulfoxide [cytosol] + phosphate [cytosol]
   Genes: unknown gene and (SQ1_RS16045 or SQ1_RS14290 or SQ1_RS19730) and (SQ1_RS14295 or SQ1_RS16050)

108. L-methionine R-oxide transport via ABC system
   ATP [cytosol] + H2O [cytosol] + L-methionine-R-sulfoxide [extracellular space] -> ADP [cytosol] + H+ [cytosol] + L-methionine-R-sulfoxide [cytosol] + phosphate [cytosol]
   Genes: unknown gene and (SQ1_RS16050 or SQ1_RS14295) and (SQ1_RS16045 or SQ1_RS19730 or SQ1_RS14290)

109. L-methionine transport via ABC system
   ATP [cytosol] + H2O [cytosol] + L-methionine [extracellular space] -> ADP [cytosol] + H+ [cytosol] + L-methionine [cytosol] + phosphate [cytosol]
   Genes: 1157397.3.2117_28.peg or 1157397.3.2119_26.peg or 1157397.3.3110_23.peg

110. Menaquinone Secretion/ Uptake (Menaquinone 8)
   Menaquinone 8 [cytosol] <-> Menaquinone 8 [extracellular space]

111. mannitol transport via PEP:Pyr PTS
   D-Mannitol [extracellular space] + Phosphoenolpyruvate [cytosol] -> D-Mannitol 1-phosphate [cytosol] + Pyruvate [cytosol]
   Genes: unknown gene and (SQ1_RS06150 or SQ1_RS06130) and (SQ1_RS06140 or SQ1_RS06155) and SQ1_RS07675 and (SQ1_RS06150 or SQ1_RS06130)

112. manganese transport via ABC system, EC 3.6.3.35
   ATP [cytosol] + H2O [cytosol] + Mn2+ [extracellular space] -> ADP [cytosol] + H+ [cytosol] + Mn2+ [cytosol] + phosphate [cytosol]
   Genes: (SQ1_RS07025 or SQ1_RS14270) and (SQ1_RS14265 or SQ1_RS07020) and unknown gene and (SQ1_RS07015 or SQ1_RS14260)

113. manganese transport in via proton symport
   H+ [extracellular space] + Mn2+ [extracellular space] -> H+ [cytosol] + Mn2+ [cytosol]
   Genes: SQ1_RS09400 or SQ1_RS13435

114. Menaquinone 7 secretion
   Menaquinone 7 [cytosol] -> Menaquinone 7 [extracellular space]

115. Transport of Thf, Extracellular
   5-Methyltetrahydrofolate [cytosol] -> 5-Methyltetrahydrofolate [extracellular space]

116. Nicotinic acid transport in via ABC transporter
   ATP [cytosol] + H2O [cytosol] + Nicotinate [extracellular space] -> ADP [cytosol] + H+ [cytosol] + Nicotinate [cytosol] + phosphate [cytosol]
   Genes: 1157397.3.960.peg

117. Sodium Proton Antiporter (H:Na Is 1:1)
   H+ [extracellular space] + Sodium [cytosol] <-> H+ [cytosol] + Sodium [extracellular space]
   Genes: (SQ1_RS05600 or SQ1_RS11900) or (unknown gene and (SQ1_RS11900 or SQ1_RS05600))

118. Transport of Ammonium ion, EC 3.2.1.18
   Ammonium [extracellular space] <-> Ammonium [cytosol]

119. NMN permease
   NMN [extracellular space] -> NMN [cytosol]
   Genes: 1157397.3.773_8.peg

120. O2 transport in via diffusion
   O2 [extracellular space] -> O2 [cytosol]

121. Lead (Pb+2) ABC transporter
   ATP [cytosol] + H2O [cytosol] + Lead [cytosol] -> ADP [cytosol] + H+ [cytosol] + Lead [extracellular space] + phosphate [cytosol]
   Genes: SQ1_RS07900 or SQ1_RS08425 or SQ1_RS11070 or SQ1_RS16475

122. phosphate transport via ABC system, EC 3.6.3.27
   ATP [cytosol] + H2O [cytosol] + phosphate [extracellular space] -> ADP [cytosol] + H+ [cytosol] + 2 phosphate [cytosol]
   Genes: SQ1_RS12765 and SQ1_RS12770 and (SQ1_RS12760 or SQ1_RS12755) and (SQ1_RS12515 or SQ1_RS12775)

123. Transport of Orthophosphate, EC 3.2.1.18
   H+ [extracellular space] + phosphate [extracellular space] <-> H+ [cytosol] + phosphate [cytosol]
   Genes: SQ1_RS15785

124. Pantothenate transport via ECF transporter
   ATP [cytosol] + H2O [cytosol] + (R)-Pantothenate [extracellular space] -> ADP [cytosol] + H+ [cytosol] + phosphate [cytosol] + (R)-Pantothenate [cytosol]

125. Diphosphate export via proton symport
   H+ [cytosol] + Diphosphate [cytosol] -> H+ [extracellular space] + Diphosphate [extracellular space]
   Genes: SQ1_RS15785

126. L-proline transport via ABC system
   ATP [cytosol] + H2O [cytosol] + L-proline [extracellular space] -> ADP [cytosol] + H+ [cytosol] + phosphate [cytosol] + L-proline [cytosol]
   Genes: SQ1_RS07495 or SQ1_RS07500

127. Putrescine-ABC transport, EC 3.6.3.31
   ATP [cytosol] + H2O [cytosol] + Putrescine [extracellular space] -> ADP [cytosol] + H+ [cytosol] + phosphate [cytosol] + Putrescine [cytosol]
   Genes: (SQ1_RS16595 or SQ1_RS10175) and (SQ1_RS16585 or SQ1_RS10190) and unknown gene and (SQ1_RS16590 or SQ1_RS10180) and unknown genes and (SQ1_RS10185 or SQ1_RS16600)

128. Pyridoxamine transport via ECF transporter
   ATP [cytosol] + H2O [cytosol] + Pyridoxamine [extracellular space] -> ADP [cytosol] + H+ [cytosol] + phosphate [cytosol] + Pyridoxamine [cytosol]

129. Pyridoxine transport via ECF transporter
   ATP [cytosol] + H2O [cytosol] + Pyridoxine [extracellular space] -> ADP [cytosol] + H+ [cytosol] + phosphate [cytosol] + Pyridoxine [cytosol]

130. Pyridoxal transport via ECF transporter
   ATP [cytosol] + H2O [cytosol] + Pyridoxal [extracellular space] -> ADP [cytosol] + H+ [cytosol] + phosphate [cytosol] + Pyridoxal [cytosol]

131. Ubiquinone-8 uptake via ABC transporter
   ATP [cytosol] + H2O [cytosol] + Ubiquinone-8 [extracellular space] -> ADP [cytosol] + H+ [cytosol] + phosphate [cytosol] + Ubiquinone-8 [cytosol]

132. beta-glucuronidase reaction product export R406
   R406 [cytosol] -> R406 [extracellular space]

133. R788 (Fostamatinib) transport in via proton symport
   H+ [extracellular space] + R788 (Fostamatinib) [extracellular space] -> H+ [cytosol] + R788 (Fostamatinib) [cytosol]

134. riboflavin transport in via proton symport
   H+ [extracellular space] + Riboflavin [extracellular space] -> H+ [cytosol] + Riboflavin [cytosol]
   Genes: SQ1_RS11740

135. Postulated Transport Reaction
   Riboflavin [extracellular space] <-> Riboflavin [cytosol]
   Genes: 1157397.3.1377.peg

136. salicin transport via PEP:Pyr PTS
   Phosphoenolpyruvate [cytosol] + Salicin [extracellular space] -> Pyruvate [cytosol] + Salicin 6-phosphate [cytosol]
   Genes: unknown gene and (SQ1_RS05480 or SQ1_RS16355 or SQ1_RS12055) and (SQ1_RS05480 or SQ1_RS16355 or SQ1_RS12055) and (SQ1_RS05480 or SQ1_RS16355 or SQ1_RS12055) and SQ1_RS07675

137. D sorbitol transport via PEPPyr PTS
   Phosphoenolpyruvate [cytosol] + D-glucitol [extracellular space] -> Pyruvate [cytosol] + D-Sorbitol 6-phosphate [cytosol]
   Genes: SQ1_RS04090 and unknown gene and SQ1_RS04095 and SQ1_RS07675 and SQ1_RS04100

138. L-serine reversible transport via proton symport
   H+ [extracellular space] + L-serine [extracellular space] <-> H+ [cytosol] + L-serine [cytosol]

139. sulfate transport in via proton symport
   H+ [extracellular space] + sulfate [extracellular space] <-> H+ [cytosol] + sulfate [cytosol]
   Genes: SQ1_RS18825 or SQ1_RS08650

140. spermidine transport via ABC system, EC 3.6.3.31
   ATP [cytosol] + H2O [cytosol] + Spermidine [extracellular space] -> ADP [cytosol] + H+ [cytosol] + phosphate [cytosol] + Spermidine [cytosol]
   Genes: (SQ1_RS10175 or SQ1_RS16595) and (SQ1_RS16590 or SQ1_RS10180) and unknown gene and (SQ1_RS16585 or SQ1_RS10190) and unknown genes and (SQ1_RS10185 or SQ1_RS16600)

141. succinate transport via proton symport
   H+ [extracellular space] + Succinate [extracellular space] <-> H+ [cytosol] + Succinate [cytosol]

142. sucrose transport via PEP:Pyr PTS, EC 2.7.1.69
   Phosphoenolpyruvate [cytosol] + Sucrose [extracellular space] -> Pyruvate [cytosol] + Sucrose 6-phosphate [cytosol]
   Genes: unknown gene and SQ1_RS07675 and (SQ1_RS12025 or SQ1_RS06870 or SQ1_RS15750) and (SQ1_RS12025 or SQ1_RS06870 or SQ1_RS15750)

143. Tetrahydrofolate secretion
   5,6,7,8-Tetrahydrofolate [cytosol] -> 5,6,7,8-Tetrahydrofolate [extracellular space]

144. thiamine transport via ABC system
   ATP [cytosol] + H2O [cytosol] + Thiamin [extracellular space] -> ADP [cytosol] + H+ [cytosol] + phosphate [cytosol] + Thiamin [cytosol]
   Genes: 1157397.3.2975.peg

145. Thiamine Transport in via Proton Antiport
   H+ [cytosol] + Thiamin [extracellular space] <-> H+ [extracellular space] + Thiamin [cytosol]
   Genes: SQ1_RS20075

146. L-threonine reversible transport via proton symport
   H+ [extracellular space] + L-threonine [extracellular space] <-> H+ [cytosol] + L-threonine [cytosol]

147. Trimethylamine N-oxide transport via proton symport, reversible
   H+ [extracellular space] + Trimethylamine N-oxide [extracellular space] <-> H+ [cytosol] + Trimethylamine N-oxide [cytosol]

148. Trimethylamine transport via proton symport, reversible
   H+ [extracellular space] + trimethylamine [extracellular space] <-> H+ [cytosol] + trimethylamine [cytosol]

149. trehalose transport via PEP:Pyr PTS, EC 2.7.1.69
   Phosphoenolpyruvate [cytosol] + Trehalose [extracellular space] -> Pyruvate [cytosol] + alpha,alpha-Trehalose 6-phosphate [cytosol]
   Genes: SQ1_RS14945 and SQ1_RS07675 and unknown gene and SQ1_RS14945

150. L-tryptophan reversible transport via proton symport
   H+ [extracellular space] + L-tryptophan [extracellular space] <-> H+ [cytosol] + L-tryptophan [cytosol]

151. Tyramine transport in via proton symport reversible
   H+ [extracellular space] + Tyramine [extracellular space] <-> H+ [cytosol] + Tyramine [cytosol]

152. L-tyrosine reversible transport via proton symport
   H+ [extracellular space] + L-tyrosine [extracellular space] <-> H+ [cytosol] + L-tyrosine [cytosol]
   Genes: 1157397.3.672.peg

153. uracil transport in via proton symport
   H+ [extracellular space] + uracil [extracellular space] -> H+ [cytosol] + uracil [cytosol]
   Genes: SQ1_RS20075 or SQ1_RS12590

154. L-valine reversible transport via proton symport
   H+ [extracellular space] + L-valine [extracellular space] <-> H+ [cytosol] + L-valine [cytosol]
   Genes: SQ1_RS05170

155. xanthine transport in via proton symport
   H+ [extracellular space] + Xanthine [extracellular space] -> H+ [cytosol] + Xanthine [cytosol]
   Genes: 1157397.3.2264.peg

156. zinc transport via ABC system, EC 3.6.3.5
   ATP [cytosol] + H2O [cytosol] + Zinc [extracellular space] -> ADP [cytosol] + H+ [cytosol] + phosphate [cytosol] + Zinc [cytosol]
   Genes: SQ1_RS04510 and SQ1_RS04500 and SQ1_RS04505

157. Major Facilitator (Mfs) Tcdb:2.A.18.6.3
   L-glutamate [extracellular space] + Sodium [extracellular space] -> L-glutamate [cytosol] + Sodium [cytosol]
   Genes: SQ1_RS06040

158. Major Facilitator(MFS) TCDB:2.A.1.14.6
   Chloride [extracellular space] <-> Chloride [cytosol]
   Genes: SQ1_RS18840

159. 7-Aminoclonazepam transport, reversible, hypothetical reaction
   7-Aminoclonazepam [extracellular space] <-> 7-Aminoclonazepam [cytosol]

160. 7-Amino Nitrozepam transport, reversible, hypothetical reaction
   7-Amino Nitrozepam [extracellular space] <-> 7-Amino Nitrozepam [cytosol]

161. Chloramphenicol transport, reversible, hypothetical reaction
   Chloramphenicol [extracellular space] <-> Chloramphenicol [cytosol]

162. Clonazepam transport, reversible, hypothetical reaction
   Clonazepam [extracellular space] <-> Clonazepam [cytosol]

163. Nitrosochloramphenicol transport, reversible, hypothetical reaction
   Nitrosochloramphenicol [extracellular space] <-> Nitrosochloramphenicol [cytosol]

164. Nitrazepam transport, reversible, hypothetical reaction
   Nitrazepam, Benzalin, Neozepam [extracellular space] <-> Nitrazepam, Benzalin, Neozepam [cytosol]

165. Copper transport via ABC system, EC 3.6.3.4
   ATP [cytosol] + Cu2+ [extracellular space] + H2O [cytosol] -> ADP [cytosol] + Cu2+ [cytosol] + H+ [cytosol] + phosphate [cytosol]
   Genes: SQ1_RS11070 or SQ1_RS08425 or SQ1_RS07900 or SQ1_RS05610 or SQ1_RS16475

166. Copper export via ATPase, EC 3.6.3, 3.6.3.4
   ATP [cytosol] + Cu2+ [cytosol] + H2O [cytosol] -> ADP [cytosol] + Cu2+ [extracellular space] + H+ [cytosol] + phosphate [cytosol]
   Genes: SQ1_RS16475 or SQ1_RS05610 or SQ1_RS08425 or SQ1_RS11070 or SQ1_RS07900

167. H+/K+ Gastric/Non-Gastric P-ATPase And ABC ATPase, EC 3.6.3.10, 3.6.3.12
   ATP [cytosol] + H2O [cytosol] + potassium [extracellular space] -> ADP [cytosol] + H+ [extracellular space] + potassium [cytosol] + phosphate [cytosol]
   Genes: SQ1_RS06970 or SQ1_RS06965 or SQ1_RS06975

168. potassium transport via uniport reversible (facilitated diffusion)
   potassium [extracellular space] <-> potassium [cytosol]

169. potassium proton antiporter irreversible
   H+ [extracellular space] + potassium [cytosol] -> H+ [cytosol] + potassium [extracellular space]
   Genes: SQ1_RS05595 or SQ1_RS18055

170. ammonium transport out via K+ antiport
   potassium [cytosol] + Ammonium [extracellular space] -> potassium [extracellular space] + Ammonium [cytosol]
   Genes: SQ1_RS06860

171. magnesium transport via ABC system, EC 3.6.3.2
   ATP [cytosol] + H2O [cytosol] + magnesium [extracellular space] -> ADP [cytosol] + H+ [cytosol] + magnesium [cytosol] + phosphate [cytosol]

172. magnesium transport in/out via permease (no H+)
   magnesium [cytosol] <-> magnesium [extracellular space]
   Genes: SQ1_RS08965

173. D-ribose transport out via ABC system
   ATP [cytosol] + H2O [cytosol] + D-ribose [cytosol] -> ADP [cytosol] + H+ [cytosol] + phosphate [cytosol] + D-ribose [extracellular space]
   Genes: unknown genes and SQ1_RS18620

174. D-ribose transport via ABC system, EC 3.6.3.17
   ATP [cytosol] + H2O [cytosol] + D-ribose [extracellular space] -> ADP [cytosol] + H+ [cytosol] + phosphate [cytosol] + D-ribose [cytosol]
   Genes: unknown genes and SQ1_RS18620 and unknown gene) or SQ1_RS18615

Subsystem: Transport, extracellular